Biosynthesis of amino acids - Francisella sp. LA112445
KEGG pathway frl01230
Organism: Francisella sp. LA112445 (Prokaryotes > Bacteria > other Gammaproteobacteria > Francisella)
Genes are placed on KEGG's reference pathway by orthology. The organism may not use every step.
Class: Pathway map

## Valine/isoleucine biosynthesis, pyruvate => valine / 2-oxobutanoate => isoleucine (module M00019, complete in this genome)
1. Pyruvate => (S)-2-Acetolactate. (S)-2-Acetolactate + CO2 <=> 2 Pyruvate (R00226, EC 2.2.1.6). Catalysed by acetolactate synthase I/II/III large subunit: ilvB (FIP56_04375), alsS (FIP56_06870); acetolactate synthase I/III small subunit: FIP56_04380.
2. (S)-2-Acetolactate <=> 3-Hydroxy-3-methyl-2-oxobutanoic acid (R05071, EC 1.1.1.86). Catalysed by ketol-acid reductoisomerase: FIP56_08395.
3. 3-Hydroxy-3-methyl-2-oxobutanoic acid => (R)-2,3-Dihydroxy-3-methylbutanoate. (R)-2,3-Dihydroxy-3-methylbutanoate + NADP+ <=> 3-Hydroxy-3-methyl-2-oxobutanoic acid + NADPH + H+ (R04440, EC 1.1.1.86). Catalysed by ketol-acid reductoisomerase: FIP56_08395.
Alternative to steps 2-3: (S)-2-Acetolactate => (R)-2,3-Dihydroxy-3-methylbutanoate. (R)-2,3-Dihydroxy-3-methylbutanoate + NADP+ <=> (S)-2-Acetolactate + NADPH + H+ (R04439, EC 1.1.1.86). Catalysed by ketol-acid reductoisomerase: FIP56_08395.
4. (R)-2,3-Dihydroxy-3-methylbutanoate => 3-Methyl-2-oxobutanoic acid. (R)-2,3-Dihydroxy-3-methylbutanoate <=> 3-Methyl-2-oxobutanoic acid + H2O (R04441, EC 4.2.1.9). Catalysed by dihydroxy-acid dehydratase: ilvD (FIP56_04370).
5. 3-Methyl-2-oxobutanoic acid <=> L-Valine. L-Valine + 2-Oxoglutarate <=> 3-Methyl-2-oxobutanoic acid + L-Glutamate (R01214, EC 2.6.1.42). Catalysed by branched-chain amino acid aminotransferase: FIP56_00220.
6. New starting compound: 2-Oxobutanoate => (S)-2-Aceto-2-hydroxybutanoate. Pyruvate + 2-Oxobutanoate <=> (S)-2-Aceto-2-hydroxybutanoate + CO2 (R08648, EC 2.2.1.6). Catalysed by acetolactate synthase I/II/III large subunit: ilvB, alsS; acetolactate synthase I/III small subunit: FIP56_04380.
7. (S)-2-Aceto-2-hydroxybutanoate <=> (R)-3-Hydroxy-3-methyl-2-oxopentanoate (R05069, EC 1.1.1.86). Catalysed by ketol-acid reductoisomerase: FIP56_08395.
8. (R)-3-Hydroxy-3-methyl-2-oxopentanoate => (R)-2,3-Dihydroxy-3-methylpentanoate. (R)-2,3-Dihydroxy-3-methylpentanoate + NADP+ <=> (R)-3-Hydroxy-3-methyl-2-oxopentanoate + NADPH + H+ (R05068, EC 1.1.1.86). Catalysed by ketol-acid reductoisomerase: FIP56_08395.
9. (R)-2,3-Dihydroxy-3-methylpentanoate => (S)-3-Methyl-2-oxopentanoic acid. (R)-2,3-Dihydroxy-3-methylpentanoate <=> (S)-3-Methyl-2-oxopentanoic acid + H2O (R05070, EC 4.2.1.9). Catalysed by dihydroxy-acid dehydratase: ilvD.
10. (S)-3-Methyl-2-oxopentanoic acid <=> L-Isoleucine. L-Isoleucine + 2-Oxoglutarate <=> (S)-3-Methyl-2-oxopentanoic acid + L-Glutamate (R02199, EC 2.6.1.42). Catalysed by branched-chain amino acid aminotransferase: FIP56_00220.

## Histidine biosynthesis, PRPP => histidine (module M00026, complete in this genome)
1. 5-Phospho-alpha-D-ribose 1-diphosphate => 1-(5-Phospho-D-ribosyl)-ATP. 1-(5-Phospho-D-ribosyl)-ATP + Diphosphate <=> ATP + 5-Phospho-alpha-D-ribose 1-diphosphate (R01071, EC 2.4.2.17). Catalysed by ATP phosphoribosyltransferase: FIP56_06735.
2. 1-(5-Phospho-D-ribosyl)-ATP => Phosphoribosyl-AMP. 1-(5-Phospho-D-ribosyl)-ATP + H2O <=> Phosphoribosyl-AMP + Diphosphate (R04035, EC 3.6.1.31). Catalysed by phosphoribosyl-AMP cyclohydrolase / phosphoribosyl-ATP pyrophosphohydrolase: FIP56_06700.
3. Phosphoribosyl-AMP => 5-(5-Phospho-D-ribosylaminoformimino)-1-(5-phosphoribosyl)-imidazole-4-carboxamide. Phosphoribosyl-AMP + H2O <=> 5-(5-Phospho-D-ribosylaminoformimino)-1-(5-phosphoribosyl)-imidazole-4-carboxamide (R04037, EC 3.5.4.19). Catalysed by phosphoribosyl-AMP cyclohydrolase / phosphoribosyl-ATP pyrophosphohydrolase: FIP56_06700.
4. 5-(5-Phospho-D-ribosylaminoformimino)-1-(5-phosphoribosyl)-imidazole-4-carboxamide <=> N-(5'-Phospho-D-1'-ribulosylformimino)-5-amino-1-(5''-phospho-D-ribosyl)-4-imidazolecarboxamide (R04640, EC 5.3.1.16). Catalysed by phosphoribosylformimino-5-aminoimidazole carboxamide ribotide isomerase: hisA (FIP56_06710).
5. N-(5'-Phospho-D-1'-ribulosylformimino)-5-amino-1-(5''-phospho-D-ribosyl)-4-imidazolecarboxamide => D-erythro-1-(Imidazol-4-yl)glycerol 3-phosphate. N-(5'-Phospho-D-1'-ribulosylformimino)-5-amino-1-(5''-phospho-D-ribosyl)-4-imidazolecarboxamide + L-Glutamine <=> D-erythro-1-(Imidazol-4-yl)glycerol 3-phosphate + 1-(5'-Phosphoribosyl)-5-amino-4-imidazolecarboxamide + L-Glutamate (R04558, EC 4.3.2.10). Catalysed by imidazole glycerol-phosphate synthase subunit HisF: hisF (FIP56_02805), hisF (FIP56_06705); imidazole glycerol-phosphate synthase subunit HisH: hisH (FIP56_02800), hisH (FIP56_06715).
6. D-erythro-1-(Imidazol-4-yl)glycerol 3-phosphate => 3-(Imidazol-4-yl)-2-oxopropyl phosphate. D-erythro-1-(Imidazol-4-yl)glycerol 3-phosphate <=> 3-(Imidazol-4-yl)-2-oxopropyl phosphate + H2O (R03457, EC 4.2.1.19). Catalysed by imidazoleglycerol-phosphate dehydratase / histidinol-phosphatase: hisB (FIP56_06720).
7. 3-(Imidazol-4-yl)-2-oxopropyl phosphate => L-Histidinol phosphate. L-Histidinol phosphate + 2-Oxoglutarate <=> 3-(Imidazol-4-yl)-2-oxopropyl phosphate + L-Glutamate (R03243, EC 2.6.1.9). Catalysed by histidinol-phosphate aminotransferase: hisC (FIP56_06725).
8. L-Histidinol phosphate => L-Histidinol. L-Histidinol phosphate + H2O <=> L-Histidinol + Orthophosphate (R03013, EC 3.1.3.15). Catalysed by imidazoleglycerol-phosphate dehydratase / histidinol-phosphatase: hisB.
9. L-Histidinol => L-Histidinal. L-Histidinol + NAD+ <=> L-Histidinal + NADH + H+ (R03012, EC 1.1.1.23). Catalysed by histidinol dehydrogenase: hisD (FIP56_06730).
10. L-Histidinal => L-Histidine. L-Histidinal + H2O + NAD+ <=> L-Histidine + NADH + H+ (R01163, EC 1.1.1.23). Catalysed by histidinol dehydrogenase: hisD.

## Shikimate pathway, phosphoenolpyruvate + erythrose-4P => chorismate (module M00022, complete in this genome)
1. Phosphoenolpyruvate + D-Erythrose 4-phosphate => 2-Dehydro-3-deoxy-D-arabino-heptonate 7-phosphate. Phosphoenolpyruvate + D-Erythrose 4-phosphate + H2O <=> 2-Dehydro-3-deoxy-D-arabino-heptonate 7-phosphate + Orthophosphate (R01826, EC 2.5.1.54). Catalysed by 3-deoxy-7-phosphoheptulonate synthase: FIP56_06125.
2. 2-Dehydro-3-deoxy-D-arabino-heptonate 7-phosphate => 3-Dehydroquinate. 2-Dehydro-3-deoxy-D-arabino-heptonate 7-phosphate <=> 3-Dehydroquinate + Orthophosphate (R03083, EC 4.2.3.4). Catalysed by 3-dehydroquinate synthase: FIP56_04915.
3. 3-Dehydroquinate => 3-Dehydroshikimate. 3-Dehydroquinate <=> 3-Dehydroshikimate + H2O (R03084, EC 4.2.1.10). Catalysed by 3-dehydroquinate dehydratase II: aroQ (FIP56_03205).
4. 3-Dehydroshikimate => Shikimate. Shikimate + NADP+ <=> 3-Dehydroshikimate + NADPH + H+ (R02413, EC 1.1.1.25). Catalysed by shikimate dehydrogenase: aroE (FIP56_00300).
5. Shikimate => Shikimate 3-phosphate. ATP + Shikimate <=> ADP + Shikimate 3-phosphate (R02412, EC 2.7.1.71). Catalysed by shikimate kinase: aroK (FIP56_04910).
6. Shikimate 3-phosphate => 5-O-(1-Carboxyvinyl)-3-phosphoshikimate. Phosphoenolpyruvate + Shikimate 3-phosphate <=> Orthophosphate + 5-O-(1-Carboxyvinyl)-3-phosphoshikimate (R03460, EC 2.5.1.19). Catalysed by 3-phosphoshikimate 1-carboxyvinyltransferase: aroA (FIP56_04255).
7. 5-O-(1-Carboxyvinyl)-3-phosphoshikimate => Chorismate. 5-O-(1-Carboxyvinyl)-3-phosphoshikimate <=> Chorismate + Orthophosphate (R01714, EC 4.2.3.5). Catalysed by chorismate synthase: aroC (FIP56_02030).

## Tryptophan biosynthesis, chorismate => tryptophan (module M00023, complete in this genome)
1. Chorismate => Anthranilate. Chorismate + Ammonia <=> Anthranilate + Pyruvate + H2O (R00985, EC 4.1.3.27). Catalysed by anthranilate synthase component I: FIP56_10255; anthranilate synthase component II: FIP56_05235, FIP56_10250. Alternatively: Chorismate + L-Glutamine <=> Anthranilate + Pyruvate + L-Glutamate (R00986, EC 4.1.3.27). Catalysed by anthranilate synthase component I: FIP56_10255; anthranilate synthase component II: FIP56_05235, FIP56_10250.
2. Anthranilate => N-(5-Phospho-D-ribosyl)anthranilate. N-(5-Phospho-D-ribosyl)anthranilate + Diphosphate <=> Anthranilate + 5-Phospho-alpha-D-ribose 1-diphosphate (R01073, EC 2.4.2.18). Catalysed by anthranilate phosphoribosyltransferase: trpD (FIP56_10245).
3. N-(5-Phospho-D-ribosyl)anthranilate <=> 1-(2-Carboxyphenylamino)-1-deoxy-D-ribulose 5-phosphate (R03509, EC 5.3.1.24). Catalysed by indole-3-glycerol phosphate synthase / phosphoribosylanthranilate isomerase: trpCF (FIP56_10230).
4. 1-(2-Carboxyphenylamino)-1-deoxy-D-ribulose 5-phosphate => Indoleglycerol phosphate. 1-(2-Carboxyphenylamino)-1-deoxy-D-ribulose 5-phosphate <=> Indoleglycerol phosphate + CO2 + H2O (R03508, EC 4.1.1.48). Catalysed by indole-3-glycerol phosphate synthase / phosphoribosylanthranilate isomerase: trpCF.
5. Indoleglycerol phosphate => L-Tryptophan. L-Serine + Indoleglycerol phosphate <=> L-Tryptophan + D-Glyceraldehyde 3-phosphate + H2O (R02722, EC 4.2.1.20). Catalysed by tryptophan synthase alpha chain: trpA (FIP56_09925); tryptophan synthase beta chain: trpB (FIP56_09920).

## Glycolysis, core module involving three-carbon compounds (module M00002, complete in this genome)
1. Glycerone phosphate <=> D-Glyceraldehyde 3-phosphate. D-Glyceraldehyde 3-phosphate <=> Glycerone phosphate (R01015, EC 5.3.1.1). Catalysed by triosephosphate isomerase (TIM): FIP56_09295.
2. D-Glyceraldehyde 3-phosphate <=> 3-Phospho-D-glyceroyl phosphate. D-Glyceraldehyde 3-phosphate + Orthophosphate + NAD+ <=> 3-Phospho-D-glyceroyl phosphate + NADH + H+ (R01061, EC 1.2.1.12). Catalysed by glyceraldehyde 3-phosphate dehydrogenase (phosphorylating): gap (FIP56_07440).
3. 3-Phospho-D-glyceroyl phosphate <=> 3-Phospho-D-glycerate. ATP + 3-Phospho-D-glycerate <=> ADP + 3-Phospho-D-glyceroyl phosphate (R01512, EC 2.7.2.3). Catalysed by phosphoglycerate kinase: FIP56_07435.
4. 3-Phospho-D-glycerate <=> 2-Phospho-D-glycerate. 2-Phospho-D-glycerate <=> 3-Phospho-D-glycerate (R01518, EC 5.4.2.12). Catalysed by 2,3-bisphosphoglycerate-independent phosphoglycerate mutase: FIP56_07215.
5. 2-Phospho-D-glycerate <=> Phosphoenolpyruvate. 2-Phospho-D-glycerate <=> Phosphoenolpyruvate + H2O (R00658, EC 4.2.1.11). Catalysed by enolase 1/2/3: FIP56_03540, eno (FIP56_04960).
6. Phosphoenolpyruvate => Pyruvate. ATP + Pyruvate <=> ADP + Phosphoenolpyruvate (R00200, EC 2.7.1.40). Catalysed by pyruvate kinase: pyk (FIP56_07430).

## Threonine biosynthesis, aspartate => homoserine => threonine (module M00018, complete in this genome)
1. L-Aspartate => 4-Phospho-L-aspartate. ATP + L-Aspartate <=> ADP + 4-Phospho-L-aspartate (R00480, EC 2.7.2.4). Catalysed by aspartate kinase: lysC (FIP56_01555), FIP56_09555; bifunctional aspartokinase / homoserine dehydrogenase 1: thrA (FIP56_08120).
2. 4-Phospho-L-aspartate => L-Aspartate 4-semialdehyde. L-Aspartate 4-semialdehyde + Orthophosphate + NADP+ <=> 4-Phospho-L-aspartate + NADPH + H+ (R02291, EC 1.2.1.11). Catalysed by aspartate-semialdehyde dehydrogenase: asd (FIP56_08125).
3. L-Aspartate 4-semialdehyde => L-Homoserine. L-Homoserine + NAD+ <=> L-Aspartate 4-semialdehyde + NADH + H+ (R01773, EC 1.1.1.3). Catalysed by bifunctional aspartokinase / homoserine dehydrogenase 1: thrA. Alternatively: L-Homoserine + NADP+ <=> L-Aspartate 4-semialdehyde + NADPH + H+ (R01775, EC 1.1.1.3). Catalysed by bifunctional aspartokinase / homoserine dehydrogenase 1: thrA.
4. L-Homoserine => O-Phospho-L-homoserine. ATP + L-Homoserine <=> ADP + O-Phospho-L-homoserine (R01771, EC 2.7.1.39). Catalysed by homoserine kinase: FIP56_08115.
5. O-Phospho-L-homoserine => L-Threonine. O-Phospho-L-homoserine + H2O <=> L-Threonine + Orthophosphate (R01466, EC 4.2.3.1). Catalysed by threonine synthase: thrC (FIP56_04365), thrC (FIP56_08110).

## Pentose phosphate pathway, non-oxidative phase, fructose-6P => ribose-5P (module M00007, complete in this genome)
1. D-Fructose 6-phosphate + D-Glyceraldehyde 3-phosphate <=> D-Erythrose 4-phosphate + D-Xylulose 5-phosphate (R01067, EC 2.2.1.1). Catalysed by transketolase: tkt (FIP56_07445).
2. D-Erythrose 4-phosphate + D-Fructose 6-phosphate <=> Sedoheptulose 7-phosphate + D-Glyceraldehyde 3-phosphate. Sedoheptulose 7-phosphate + D-Glyceraldehyde 3-phosphate <=> D-Erythrose 4-phosphate + D-Fructose 6-phosphate (R08575, EC 2.2.1.2). Catalysed by transaldolase: tal (FIP56_06185).
3. Sedoheptulose 7-phosphate + D-Glyceraldehyde 3-phosphate <=> D-Ribose 5-phosphate + D-Xylulose 5-phosphate (R01641, EC 2.2.1.1). Catalysed by transketolase: tkt.
4. D-Xylulose 5-phosphate <=> D-Ribulose 5-phosphate. D-Ribulose 5-phosphate <=> D-Xylulose 5-phosphate (R01529, EC 5.1.3.1). Catalysed by ribulose-phosphate 3-epimerase: rpe (FIP56_07015).
5. D-Ribulose 5-phosphate <=> D-Ribose 5-phosphate. D-Ribose 5-phosphate <=> D-Ribulose 5-phosphate (R01056, EC 5.3.1.6). Catalysed by ribose 5-phosphate isomerase A: rpiA (FIP56_06850).

## Serine biosynthesis, glycerate-3P => serine (module M00020, complete in this genome)
1. 3-Phospho-D-glycerate <=> 3-Phosphonooxypyruvate. 3-Phospho-D-glycerate + NAD+ <=> 3-Phosphonooxypyruvate + NADH + H+ (R01513, EC 1.1.1.95). Catalysed by D-3-phosphoglycerate dehydrogenase / 2-oxoglutarate reductase: serA (FIP56_03915).
2. 3-Phosphonooxypyruvate <=> O-Phospho-L-serine. O-Phospho-L-serine + 2-Oxoglutarate <=> 3-Phosphonooxypyruvate + L-Glutamate (R04173, EC 2.6.1.52). Catalysed by phosphoserine aminotransferase: serC (FIP56_06075).
3. O-Phospho-L-serine => L-Serine. O-Phospho-L-serine + H2O <=> L-Serine + Orthophosphate (R00582, EC 3.1.3.3). Catalysed by phosphoserine phosphatase: FIP56_04045.

## Citrate cycle, first carbon oxidation, oxaloacetate => 2-oxoglutarate (module M00010, complete in this genome)
1. Oxaloacetate + Acetyl-CoA => Citrate. Citrate + CoA <=> Acetyl-CoA + H2O + Oxaloacetate (R00351, EC 2.3.3.1). Catalysed by citrate synthase: FIP56_09340.
2. Citrate => Isocitrate. Citrate <=> cis-Aconitate + H2O (R01325, EC 4.2.1.3). Catalysed by aconitate hydratase A / 2-methylisocitrate dehydratase: acnA (FIP56_09250). Then: Isocitrate <=> cis-Aconitate + H2O (R01900, EC 4.2.1.3). Catalysed by aconitate hydratase A / 2-methylisocitrate dehydratase: acnA. Alternatively: Citrate <=> Isocitrate (R01324, EC 4.2.1.3). Catalysed by aconitate hydratase A / 2-methylisocitrate dehydratase: acnA.
3. Isocitrate => 2-Oxoglutarate. Isocitrate + NADP+ <=> Oxalosuccinate + NADPH + H+ (R01899, EC 1.1.1.42). Catalysed by isocitrate dehydrogenase: FIP56_02690. Then: Oxalosuccinate <=> 2-Oxoglutarate + CO2 (R00268, EC 1.1.1.42). Catalysed by isocitrate dehydrogenase: FIP56_02690. Alternatively: Isocitrate + NADP+ <=> 2-Oxoglutarate + CO2 + NADPH + H+ (R00267, EC 1.1.1.42). Catalysed by isocitrate dehydrogenase: FIP56_02690.

## Lysine biosynthesis, succinyl-DAP pathway, aspartate => lysine (module M00016, partly present)
1. L-Aspartate => 4-Phospho-L-aspartate. Reaction R00480 (lysC, FIP56_09555, thrA), as in step 1 of module M00018.
2. 4-Phospho-L-aspartate => L-Aspartate 4-semialdehyde. Reaction R02291 (asd), as in step 2 of module M00018.
3. L-Aspartate 4-semialdehyde => (2S,4S)-4-Hydroxy-2,3,4,5-tetrahydrodipicolinate. L-Aspartate 4-semialdehyde + Pyruvate <=> (2S,4S)-4-Hydroxy-2,3,4,5-tetrahydrodipicolinate + H2O (R10147, EC 4.3.3.7). Catalysed by 4-hydroxy-tetrahydrodipicolinate synthase: FIP56_01565, dapA (FIP56_03115).
4. (2S,4S)-4-Hydroxy-2,3,4,5-tetrahydrodipicolinate => 2,3,4,5-Tetrahydrodipicolinate. 2,3,4,5-Tetrahydrodipicolinate + NAD+ + H2O <=> (2S,4S)-4-Hydroxy-2,3,4,5-tetrahydrodipicolinate + NADH + H+ (R04198, EC 1.17.1.8). Catalysed by 4-hydroxy-tetrahydrodipicolinate reductase: FIP56_01560. Alternatively: 2,3,4,5-Tetrahydrodipicolinate + NADP+ + H2O <=> (2S,4S)-4-Hydroxy-2,3,4,5-tetrahydrodipicolinate + NADPH + H+ (R04199, EC 1.17.1.8). Catalysed by 4-hydroxy-tetrahydrodipicolinate reductase: FIP56_01560.
5. 2,3,4,5-Tetrahydrodipicolinate => N-Succinyl-2-L-amino-6-oxoheptanedioate. Succinyl-CoA + 2,3,4,5-Tetrahydrodipicolinate + H2O <=> CoA + N-Succinyl-2-L-amino-6-oxoheptanedioate (R04365, EC 2.3.1.117). Catalysed by 2,3,4,5-tetrahydropyridine-2,6-dicarboxylate N-succinyltransferase: FIP56_01570.
6. N-Succinyl-2-L-amino-6-oxoheptanedioate => N-Succinyl-LL-2,6-diaminoheptanedioate. Reaction R04475. No gene is listed for this step.
7. N-Succinyl-LL-2,6-diaminoheptanedioate => LL-2,6-Diaminoheptanedioate. Reaction R02734. No gene is listed for this step.
8. LL-2,6-Diaminoheptanedioate <=> meso-2,6-Diaminoheptanedioate (R02735, EC 5.1.1.7). Catalysed by diaminopimelate epimerase: dapF (FIP56_07690).
9. meso-2,6-Diaminoheptanedioate => L-Lysine. meso-2,6-Diaminoheptanedioate <=> L-Lysine + CO2 (R00451, EC 4.1.1.20). Catalysed by diaminopimelate decarboxylase: FIP56_01575, lysA (FIP56_08685).

## Phenylalanine biosynthesis, chorismate => phenylpyruvate => phenylalanine (module M00024, partly present)
1. Chorismate <=> Prephenate (R01715, EC 5.4.99.5). Catalysed by chorismate mutase: FIP56_00145; chorismate mutase: aroH (FIP56_01825); chorismate mutase / prephenate dehydrogenase: tyrA (FIP56_00175).
2. Prephenate => Phenylpyruvate. Prephenate <=> Phenylpyruvate + H2O + CO2 (R01373, EC 4.2.1.51, 4.2.1.91). Catalysed by cyclohexadienyl dehydratase: FIP56_00915; prephenate dehydratase: pheA (FIP56_04075).
3. Phenylpyruvate => L-Phenylalanine. L-Phenylalanine + 2-Oxoglutarate <=> Phenylpyruvate + L-Glutamate (R00694, EC 2.6.1.1, 2.6.1.9). Catalysed by aspartate aminotransferase: FIP56_01550, FIP56_02080, FIP56_04860; histidinol-phosphate aminotransferase: hisC.

## Tyrosine biosynthesis, chorismate => HPP => tyrosine (module M00025, partly present)
1. Chorismate => Prephenate. Reaction R01715 (FIP56_00145, aroH, tyrA), as in step 1 of module M00024.
2. Prephenate => 3-(4-Hydroxyphenyl)pyruvate. Prephenate + NAD+ <=> 3-(4-Hydroxyphenyl)pyruvate + CO2 + NADH + H+ (R01728, EC 1.3.1.12). Catalysed by chorismate mutase / prephenate dehydrogenase: tyrA.
3. 3-(4-Hydroxyphenyl)pyruvate => L-Tyrosine. L-Tyrosine + 2-Oxoglutarate <=> 3-(4-Hydroxyphenyl)pyruvate + L-Glutamate (R00734, EC 2.6.1.1, 2.6.1.9). Catalysed by aspartate aminotransferase: FIP56_01550, FIP56_02080, FIP56_04860; histidinol-phosphate aminotransferase: hisC.

## Urea cycle (module M00029, partly present)
1. Ammonia => Carbamoyl phosphate. Reaction R00149. No gene is listed for this step.
2. Carbamoyl phosphate + L-Ornithine => L-Citrulline. Reaction R01398. No gene is listed for this step.
3. L-Citrulline + L-Aspartate => N-(L-Arginino)succinate. ATP + L-Citrulline + L-Aspartate <=> AMP + Diphosphate + N-(L-Arginino)succinate (R01954, EC 6.3.4.5). Catalysed by argininosuccinate synthase: FIP56_01370.
4. N-(L-Arginino)succinate => L-Arginine + Fumarate. N-(L-Arginino)succinate <=> Fumarate + L-Arginine (R01086, EC 4.3.2.1). Catalysed by argininosuccinate lyase: argH (FIP56_01365).
5. L-Arginine => L-Ornithine + Urea. L-Arginine + H2O <=> L-Ornithine + Urea (R00551, EC 3.5.3.1). Catalysed by arginase: FIP56_02640.

## Isoleucine biosynthesis, pyruvate => 2-oxobutanoate (module M00535, partly present)
1. Pyruvate => (R)-2-Methylmalate. Reaction R07399. No gene is listed for this step.
2. (R)-2-Methylmalate => 2-Methylmaleate. (R)-2-Methylmalate <=> 2-Methylmaleate + H2O (R03896, EC 4.2.1.35). Catalysed by 3-isopropylmalate/(R)-2-methylmalate dehydratase large subunit: leuC (FIP56_00210); 3-isopropylmalate/(R)-2-methylmalate dehydratase small subunit: leuD (FIP56_00205).
3. 2-Methylmaleate => D-erythro-3-Methylmalate. 2-Methylmaleate + H2O <=> D-erythro-3-Methylmalate (R03898, EC 4.2.1.35). Catalysed by 3-isopropylmalate/(R)-2-methylmalate dehydratase large subunit: leuC; 3-isopropylmalate/(R)-2-methylmalate dehydratase small subunit: leuD.
4. D-erythro-3-Methylmalate => 2-Oxobutanoate. 2-Oxobutanoate + CO2 + NADH + H+ <=> D-erythro-3-Methylmalate + NAD+ (R00994, EC 1.1.1.85). Catalysed by 3-isopropylmalate dehydrogenase: leuB (FIP56_00200).

## Further reactions
L-Homoserine => O-Succinyl-L-homoserine. Succinyl-CoA + L-Homoserine <=> CoA + O-Succinyl-L-homoserine (R01777, EC 2.3.1.46). Catalysed by homoserine O-succinyltransferase/O-acetyltransferase: FIP56_08210.
L-Methionine => S-Adenosyl-L-methionine. Orthophosphate + Diphosphate + S-Adenosyl-L-methionine <=> ATP + L-Methionine + H2O (R00177, EC 2.5.1.6). Catalysed by S-adenosylmethionine synthetase: FIP56_08950.
L-Cystathionine => L-Cysteine. L-Cystathionine + H2O <=> L-Cysteine + Ammonia + 2-Oxobutanoate (R01001, EC 4.4.1.1). Catalysed by cystathionine gamma-lyase: FIP56_00600.
D-Fructose 1,6-bisphosphate <=> D-Glyceraldehyde 3-phosphate. D-Fructose 1,6-bisphosphate <=> Glycerone phosphate + D-Glyceraldehyde 3-phosphate (R01068, EC 4.1.2.13). Catalysed by fructose-bisphosphate aldolase, class II: FIP56_07425.
(S)-1-Pyrroline-5-carboxylate => L-Proline. L-Proline + NADP+ <=> (S)-1-Pyrroline-5-carboxylate + NADPH + H+ (R01251, EC 1.5.1.2). Catalysed by pyrroline-5-carboxylate reductase: FIP56_02500.
L-Arogenate => L-Phenylalanine. L-Arogenate <=> L-Phenylalanine + H2O + CO2 (R00691, EC 4.2.1.51, 4.2.1.91). Catalysed by cyclohexadienyl dehydratase: FIP56_00915; prephenate dehydratase: pheA.
D-Ribose 5-phosphate => 5-Phospho-alpha-D-ribose 1-diphosphate. ATP + D-Ribose 5-phosphate <=> AMP + 5-Phospho-alpha-D-ribose 1-diphosphate (R01049, EC 2.7.6.1). Catalysed by ribose-phosphate pyrophosphokinase: FIP56_04555.
L-Aspartate 4-semialdehyde => L-2,4-Diaminobutanoate. L-Glutamate + L-Aspartate 4-semialdehyde <=> 2-Oxoglutarate + L-2,4-Diaminobutanoate (R06977, EC 2.6.1.76). Catalysed by diaminobutyrate-2-oxoglutarate transaminase: FIP56_09560.
3-Methyl-2-oxobutanoic acid => alpha-Isopropylmalate. alpha-Isopropylmalate + CoA <=> Acetyl-CoA + 3-Methyl-2-oxobutanoic acid + H2O (R01213, EC 2.3.3.13). Catalysed by 2-isopropylmalate synthase: FIP56_00215.
alpha-Isopropylmalate => (2R,3S)-3-Isopropylmalate. (2R,3S)-3-Isopropylmalate <=> alpha-Isopropylmalate (R10170, EC 4.2.1.33). Catalysed by 3-isopropylmalate/(R)-2-methylmalate dehydratase large subunit: leuC; 3-isopropylmalate/(R)-2-methylmalate dehydratase small subunit: leuD.
(2R,3S)-3-Isopropylmalate => 4-Methyl-2-oxopentanoate. (2R,3S)-3-Isopropylmalate + NAD+ <=> 4-Methyl-2-oxopentanoate + CO2 + NADH + H+ (R10052, EC 1.1.1.85). Catalysed by 3-isopropylmalate dehydrogenase: leuB.
L-Aspartate <=> Oxaloacetate. L-Aspartate + 2-Oxoglutarate <=> Oxaloacetate + L-Glutamate (R00355, EC 2.6.1.1). Catalysed by aspartate aminotransferase: FIP56_01550, FIP56_02080, FIP56_04860.
L-Aspartate => L-Asparagine. ATP + L-Aspartate + L-Glutamine + H2O <=> AMP + Diphosphate + L-Asparagine + L-Glutamate (R00578, EC 6.3.5.4). Catalysed by asparagine synthase (glutamine-hydrolysing): asnB (FIP56_02785), asnB (FIP56_02835), asnB (FIP56_02850).
L-Glutamate => L-Glutamine. ATP + L-Glutamate + Ammonia <=> ADP + Orthophosphate + L-Glutamine (R00253, EC 6.3.1.2). Catalysed by glutamine synthetase: FIP56_00825.
L-Threonine <=> Glycine. L-Threonine <=> Glycine + Acetaldehyde (R00751, EC 4.1.2.48). Catalysed by threonine aldolase: FIP56_06865.
Glycine <=> L-Serine. 5,10-Methylenetetrahydrofolate + Glycine + H2O <=> Tetrahydrofolate + L-Serine (R00945, EC 2.1.2.1). Catalysed by glycine hydroxymethyltransferase: FIP56_03840.
L-Serine => Pyruvate. L-Serine <=> Pyruvate + Ammonia (R00220, EC 4.3.1.17). Catalysed by L-serine dehydratase: FIP56_04085.
L-Ornithine => L-Proline. L-Ornithine <=> L-Proline + Ammonia (R00671, EC 4.3.1.12). Catalysed by ornithine cyclodeaminase: FIP56_02635.
(S)-1-Pyrroline-5-carboxylate => L-Proline. L-Proline + NAD+ <=> (S)-1-Pyrroline-5-carboxylate + NADH + H+ (R01248, EC 1.5.1.2). Catalysed by pyrroline-5-carboxylate reductase: FIP56_02500.
L-Histidinol => L-Histidine. L-Histidinol + 2 NAD+ + H2O <=> L-Histidine + 2 NADH + 2 H+ (R01158, EC 1.1.1.23). Catalysed by histidinol dehydrogenase: hisD.
L-Leucine <=> 4-Methyl-2-oxopentanoate. L-Leucine + 2-Oxoglutarate <=> 4-Methyl-2-oxopentanoate + L-Glutamate (R01090, EC 2.6.1.42). Catalysed by branched-chain amino acid aminotransferase: FIP56_00220.

## Modules complete in this genome
Valine/isoleucine biosynthesis, pyruvate => valine / 2-oxobutanoate => isoleucine (M00019)
Serine biosynthesis, glycerate-3P => serine (M00020)
Shikimate pathway, phosphoenolpyruvate + erythrose-4P => chorismate (M00022)
Tryptophan biosynthesis, chorismate => tryptophan (M00023)
Histidine biosynthesis, PRPP => histidine (M00026)
Citrate cycle, first carbon oxidation, oxaloacetate => 2-oxoglutarate (M00010)
Glycolysis, core module involving three-carbon compounds (M00002)
PRPP biosynthesis, ribose-5P => PRPP (M00005)
Pentose phosphate pathway, non-oxidative phase, fructose-6P => ribose-5P (M00007)
Threonine biosynthesis, aspartate => homoserine => threonine (M00018)
Leucine biosynthesis, 2-oxoisovalerate => 2-oxoisocaproate (M00432)
